Biosynthesis of nucleotide sugars - Escherichia coli O157:H7 Xuzhou21 (EHEC)
KEGG pathway elx01250
Organism: Escherichia coli O157:H7 Xuzhou21 (EHEC) (Prokaryotes > Bacteria > Enterobacteria > Escherichia)
Derived from the reference map by orthology, which does not show that the pathway is active here.
Class: Pathway map

UDP-MurNAc biosynthesis, Fru-6P => UDP-MurNAc (module M00995, complete in this genome)
(1) D-Fructose 6-phosphate => D-Glucosamine 6-phosphate. L-Glutamine + D-Fructose 6-phosphate <=> L-Glutamate + D-Glucosamine 6-phosphate (R00768, EC 2.6.1.16). Catalysed by glutamine---fructose-6-phosphate transaminase (isomerizing): CDCO157_4407.
(2) D-Glucosamine 6-phosphate => alpha-D-Glucosamine 1-phosphate. alpha-D-Glucosamine 1-phosphate <=> D-Glucosamine 6-phosphate (R02060, EC 5.4.2.10). Catalysed by phosphoglucosamine mutase: glmM (CDCO157_3796).
(3) alpha-D-Glucosamine 1-phosphate => N-Acetyl-alpha-D-glucosamine 1-phosphate. Acetyl-CoA + alpha-D-Glucosamine 1-phosphate <=> CoA + N-Acetyl-alpha-D-glucosamine 1-phosphate (R05332, EC 2.3.1.157). Catalysed by bifunctional UDP-N-acetylglucosamine pyrophosphorylase / glucosamine-1-phosphate N-acetyltransferase: glmU (CDCO157_4408).
(4) N-Acetyl-alpha-D-glucosamine 1-phosphate => UDP-N-acetyl-alpha-D-glucosamine. UTP + N-Acetyl-alpha-D-glucosamine 1-phosphate <=> Diphosphate + UDP-N-acetyl-alpha-D-glucosamine (R00416, EC 2.7.7.23). Catalysed by bifunctional UDP-N-acetylglucosamine pyrophosphorylase / glucosamine-1-phosphate N-acetyltransferase: glmU.
(5) UDP-N-acetyl-alpha-D-glucosamine => UDP-N-acetyl-3-(1-carboxyvinyl)-D-glucosamine. Phosphoenolpyruvate + UDP-N-acetyl-alpha-D-glucosamine <=> UDP-N-acetyl-3-(1-carboxyvinyl)-D-glucosamine + Orthophosphate (R00660, EC 2.5.1.7). Catalysed by UDP-N-acetylglucosamine 1-carboxyvinyltransferase: CDCO157_3809.
(6) UDP-N-acetyl-3-(1-carboxyvinyl)-D-glucosamine => UDP-N-acetylmuramate. UDP-N-acetylmuramate + NAD+ <=> UDP-N-acetyl-3-(1-carboxyvinyl)-D-glucosamine + NADH + H+ (R03191, EC 1.3.1.98). Catalysed by UDP-N-acetylmuramate dehydrogenase: murB (CDCO157_4639). Alternatively: UDP-N-acetylmuramate + NADP+ <=> UDP-N-acetyl-3-(1-carboxyvinyl)-D-glucosamine + NADPH + H+ (R03192, EC 1.3.1.98). Catalysed by UDP-N-acetylmuramate dehydrogenase: murB.

ADP-LDmanHep biosynthesis, sedoheptulose-7P => ADP-LDmanHep (module M00064, complete in this genome)
(1) Sedoheptulose 7-phosphate <=> D-glycero-beta-D-manno-Heptose 7-phosphate (R05645, EC 5.3.1.28). Catalysed by D-sedoheptulose 7-phosphate isomerase: gmhA (CDCO157_0246).
(2) D-glycero-beta-D-manno-Heptose 7-phosphate => D-glycero-beta-D-manno-Heptose 1,7-bisphosphate. ATP + D-glycero-beta-D-manno-Heptose 7-phosphate <=> ADP + D-glycero-beta-D-manno-Heptose 1,7-bisphosphate (R05646, EC 2.7.1.167). Catalysed by D-beta-D-heptose 7-phosphate kinase / D-beta-D-heptose 1-phosphate adenosyltransferase: CDCO157_3676.
(3) D-glycero-beta-D-manno-Heptose 1,7-bisphosphate => D-glycero-beta-D-manno-Heptose 1-phosphate. D-glycero-beta-D-manno-Heptose 1,7-bisphosphate + H2O <=> D-glycero-beta-D-manno-Heptose 1-phosphate + Orthophosphate (R05647, EC 3.1.3.82). Catalysed by D-glycero-D-manno-heptose 1,7-bisphosphate phosphatase: CDCO157_0201.
(4) D-glycero-beta-D-manno-Heptose 1-phosphate => ADP-D-glycero-beta-D-manno-heptose. ATP + D-glycero-beta-D-manno-Heptose 1-phosphate <=> Diphosphate + ADP-D-glycero-beta-D-manno-heptose (R05644, EC 2.7.7.70). Catalysed by D-beta-D-heptose 7-phosphate kinase / D-beta-D-heptose 1-phosphate adenosyltransferase: CDCO157_3676.
(5) ADP-D-glycero-beta-D-manno-heptose <=> ADP-L-glycero-beta-D-manno-heptose (R05176, EC 5.1.3.20). Catalysed by ADP-L-glycero-D-manno-heptose 6-epimerase: rfaD (CDCO157_4234).

GDP-D-Rha4N biosynthesis, Fru-6P => GDP-D-Rha4N (module M01006, complete in this genome)
(1) D-Fructose 6-phosphate <=> D-Mannose 6-phosphate. D-Mannose 6-phosphate <=> D-Fructose 6-phosphate (R00772, EC 5.3.1.8). Catalysed by mannose-6-phosphate isomerase: CDCO157_2156.
(2) D-Mannose 6-phosphate <=> D-Mannose 1-phosphate (R01818, EC 5.4.2.8). Catalysed by phosphomannomutase: CDCO157_2614, CDCO157_2633.
(3) D-Mannose 1-phosphate => GDP-mannose. GTP + D-Mannose 1-phosphate <=> Diphosphate + GDP-mannose (R00885, EC 2.7.7.13). Catalysed by mannose-1-phosphate guanylyltransferase: CDCO157_2615, CDCO157_2634.
(4) GDP-mannose => GDP-4-dehydro-6-deoxy-D-mannose. GDP-mannose <=> GDP-4-dehydro-6-deoxy-D-mannose + H2O (R00888, EC 4.2.1.47). Catalysed by GDPmannose 4,6-dehydratase: CDCO157_2618, CDCO157_2638.
(5) GDP-4-dehydro-6-deoxy-D-mannose => GDP-4-amino-4,6-dideoxy-alpha-D-mannose. GDP-4-amino-4,6-dideoxy-alpha-D-mannose + 2-Oxoglutarate <=> GDP-4-dehydro-6-deoxy-D-mannose + L-Glutamate (R10460, EC 2.6.1.102). Catalysed by perosamine synthetase: CDCO157_2621.

CMP-KDO biosynthesis, ribulose-5P => CMP-KDO (module M00063, complete in this genome)
(1) D-Ribulose 5-phosphate => D-Arabinose 5-phosphate. D-Arabinose 5-phosphate <=> D-Ribulose 5-phosphate (R01530, EC 5.3.1.13). Catalysed by arabinose-5-phosphate isomerase: CDCO157_3817.
(2) D-Arabinose 5-phosphate => 3-Deoxy-D-manno-octulosonate 8-phosphate. 3-Deoxy-D-manno-octulosonate 8-phosphate + Orthophosphate <=> Phosphoenolpyruvate + D-Arabinose 5-phosphate + H2O (R03254, EC 2.5.1.55). Catalysed by 2-dehydro-3-deoxyphosphooctonate aldolase (KDO 8-P synthase): CDCO157_1648.
(3) 3-Deoxy-D-manno-octulosonate 8-phosphate => 3-Deoxy-D-manno-octulosonate. 3-Deoxy-D-manno-octulosonate 8-phosphate + H2O <=> 3-Deoxy-D-manno-octulosonate + Orthophosphate (R03350, EC 3.1.3.45). Catalysed by 3-deoxy-D-manno-octulosonate 8-phosphate phosphatase (KDO 8-P phosphatase): CDCO157_3818.
(4) 3-Deoxy-D-manno-octulosonate => CMP-3-deoxy-D-manno-octulosonate. CTP + 3-Deoxy-D-manno-octulosonate <=> Diphosphate + CMP-3-deoxy-D-manno-octulosonate (R03351, EC 2.7.7.38). Catalysed by 3-deoxy-manno-octulosonate cytidylyltransferase (CMP-KDO synthetase): CDCO157_0977.

Und-P-alpha-L-Ara4N biosynthesis, UDP-Glc => UDP-L-Ara4FN => Und-P-alpha-L-Ara4N (module M00761, complete in this genome)
(1) UDP-glucose => UDP-glucuronate. UDP-glucose + H2O + 2 NAD+ <=> UDP-glucuronate + 2 NADH + 2 H+ (R00286, EC 1.1.1.22). Catalysed by UDPglucose 6-dehydrogenase: CDCO157_2611.
(2) UDP-glucuronate => UDP-L-Ara4O. UDP-glucuronate + NAD+ <=> UDP-L-Ara4O + CO2 + NADH + H+ (R07658, EC 1.1.1.305). Catalysed by UDP-4-amino-4-deoxy-L-arabinose formyltransferase / UDP-glucuronic acid dehydrogenase (UDP-4-keto-hexauronic acid decarboxylating): CDCO157_2906.
(3) UDP-L-Ara4O => UDP-L-Ara4N. UDP-L-Ara4O + L-Glutamate <=> UDP-L-Ara4N + 2-Oxoglutarate (R07659, EC 2.6.1.87). Catalysed by UDP-4-amino-4-deoxy-L-arabinose-oxoglutarate aminotransferase: CDCO157_2904.
(4) UDP-L-Ara4N => UDP-L-Ara4FN. 10-Formyltetrahydrofolate + UDP-L-Ara4N <=> Tetrahydrofolate + UDP-L-Ara4FN (R07660, EC 2.1.2.13). Catalysed by UDP-4-amino-4-deoxy-L-arabinose formyltransferase / UDP-glucuronic acid dehydrogenase (UDP-4-keto-hexauronic acid decarboxylating): CDCO157_2906.
(5) UDP-L-Ara4FN => Undecaprenyl phosphate alpha-L-Ara4FN. UDP-L-Ara4FN + di-trans,poly-cis-Undecaprenyl phosphate <=> Undecaprenyl phosphate alpha-L-Ara4FN + UDP (R07661, EC 2.4.2.53). Catalysed by undecaprenyl-phosphate 4-deoxy-4-formamido-L-arabinose transferase: CDCO157_2905.
(6) Undecaprenyl phosphate alpha-L-Ara4FN => Undecaprenyl phosphate alpha-L-Ara4N. Undecaprenyl phosphate alpha-L-Ara4FN + H2O <=> Undecaprenyl phosphate alpha-L-Ara4N + Formate (R07662, EC 3.5.1.-). Catalysed by undecaprenyl phosphate-alpha-L-ara4FN deformylase: CDCO157_2907.

dTDP-D-Fuc4NAc biosynthesis, Glc-1P => dTDP-D-Fuc4NAc (module M01025, complete in this genome)
(1) D-Glucose 1-phosphate => dTDP-glucose. dTTP + D-Glucose 1-phosphate <=> Diphosphate + dTDP-glucose (R02328, EC 2.7.7.24). Catalysed by glucose-1-phosphate thymidylyltransferase: CDCO157_4459.
(2) dTDP-glucose => dTDP-4-oxo-6-deoxy-D-glucose. dTDP-glucose <=> dTDP-4-oxo-6-deoxy-D-glucose + H2O (R06513, EC 4.2.1.46). Catalysed by dTDP-glucose 4,6-dehydratase: CDCO157_4458.
(3) dTDP-4-oxo-6-deoxy-D-glucose => dTDP-4-amino-4,6-dideoxy-D-galactose. dTDP-4-amino-4,6-dideoxy-D-galactose + 2-Oxoglutarate <=> dTDP-4-oxo-6-deoxy-D-glucose + L-Glutamate (R04438, EC 2.6.1.59). Catalysed by dTDP-4-amino-4,6-dideoxygalactose transaminase: CDCO157_4461.
(4) dTDP-4-amino-4,6-dideoxy-D-galactose => dTDP-4-acetamido-4,6-dideoxy-alpha-D-galactose. Acetyl-CoA + dTDP-4-amino-4,6-dideoxy-D-galactose <=> CoA + dTDP-4-acetamido-4,6-dideoxy-alpha-D-galactose (R10142, EC 2.3.1.210). Catalysed by dTDP-4-amino-4,6-dideoxy-D-galactose acyltransferase: CDCO157_4460.

UDP-Glc biosynthesis, Glc => UDP-Glc (module M00549, complete in this genome)
(1) alpha-D-Glucose => alpha-D-Glucose 6-phosphate. ATP + alpha-D-Glucose <=> ADP + alpha-D-Glucose 6-phosphate (R01786, EC 2.7.1.2). Catalysed by glucokinase: glk (CDCO157_3032).
(2) alpha-D-Glucose 6-phosphate => D-Glucose 1-phosphate. D-Glucose 1-phosphate <=> alpha-D-Glucose 6-phosphate (R00959, EC 5.4.2.2). Catalysed by phosphoglucomutase: CDCO157_0699.
(3) D-Glucose 1-phosphate => UDP-glucose. UTP + D-Glucose 1-phosphate <=> Diphosphate + UDP-glucose (R00289, EC 2.7.7.9). Catalysed by UTP--glucose-1-phosphate uridylyltransferase: CDCO157_1667, CDCO157_2626.

UDP-Gal biosynthesis, Gal => UDP-Gal (module M00554, complete in this genome)
(1) alpha-D-Galactose => alpha-D-Galactose 1-phosphate. ATP + alpha-D-Galactose <=> ADP + alpha-D-Galactose 1-phosphate (R01092, EC 2.7.1.6). Catalysed by galactokinase: CDCO157_0765.
(2) alpha-D-Galactose 1-phosphate => UDP-alpha-D-galactose. UDP-glucose + alpha-D-Galactose 1-phosphate <=> D-Glucose 1-phosphate + UDP-alpha-D-galactose (R00955, EC 2.7.7.12). Catalysed by UDPglucose--hexose-1-phosphate uridylyltransferase: CDCO157_0766.

UDP-ManNAcA biosynthesis, UDP-GlcNAc => UDP-ManNAcA (module M01014, complete in this genome)
(1) UDP-N-acetyl-alpha-D-glucosamine <=> UDP-N-acetyl-D-mannosamine (R00420, EC 5.1.3.14). Catalysed by UDP-N-acetylglucosamine 2-epimerase (non-hydrolysing): CDCO157_4456.
(2) UDP-N-acetyl-D-mannosamine => UDP-N-acetyl-D-mannosaminouronate. UDP-N-acetyl-D-mannosamine + 2 NAD+ + H2O <=> UDP-N-acetyl-D-mannosaminouronate + 2 NADH + 2 H+ (R03317, EC 1.1.1.336). Catalysed by UDP-N-acetyl-D-mannosaminuronic acid dehydrogenase: wecC (CDCO157_4457).

GDP-DDmanHep biosynthesis, sedoheptulose-7P => GDP-DDmanHep (module M01028, partly present)
(1) Sedoheptulose 7-phosphate <=> D-glycero-alpha-D-manno-Heptose 7-phosphate (R09769, EC 5.3.1.28). Catalysed by D-sedoheptulose 7-phosphate isomerase: gmhA.
(2) D-glycero-alpha-D-manno-Heptose 7-phosphate => D-glycero-alpha-D-manno-Heptose 1,7-bisphosphate. Reaction R09770. No gene is listed for this step.
(3) D-glycero-alpha-D-manno-Heptose 1,7-bisphosphate => D-glycero-alpha-D-manno-Heptose 1-phosphate. D-glycero-alpha-D-manno-Heptose 1,7-bisphosphate + H2O <=> D-glycero-alpha-D-manno-Heptose 1-phosphate + Orthophosphate (R09771, EC 3.1.3.83). Catalysed by D-glycero-D-manno-heptose 1,7-bisphosphate phosphatase: CDCO157_0201.
(4) D-glycero-alpha-D-manno-Heptose 1-phosphate => GDP-D-glycero-alpha-D-manno-heptose. Reaction R09772. No gene is listed for this step.

Further reactions
* 1,6-Anhydro-N-acetyl-beta-muramate => N-Acetylmuramic acid 6-phosphate. ATP + 1,6-Anhydro-N-acetyl-beta-muramate + H2O <=> ADP + N-Acetylmuramic acid 6-phosphate (R12755, EC 2.7.1.170). Catalysed by anhydro-N-acetylmuramic acid kinase: anmK (CDCO157_2183).
* GDP-4-amino-4,6-dideoxy-alpha-D-mannose => GDP-4-acetamido-4,6-dideoxy-alpha-D-mannose. Acetyl-CoA + GDP-4-amino-4,6-dideoxy-alpha-D-mannose <=> CoA + GDP-4-acetamido-4,6-dideoxy-alpha-D-mannose (R10514, EC 2.3.1.227). Catalysed by GDP-perosamine N-acetyltransferase: CDCO157_2613.
* N-Acetyl-D-glucosamine => N-Acetyl-D-glucosamine 6-phosphate. ATP + N-Acetyl-D-glucosamine <=> ADP + N-Acetyl-D-glucosamine 6-phosphate (R01201, EC 2.7.1.59). Catalysed by N-acetylglucosamine kinase: CDCO157_1432.
* GDP-4-dehydro-6-deoxy-D-mannose => GDP-L-fucose. GDP-L-fucose + NADP+ <=> GDP-4-dehydro-6-deoxy-D-mannose + NADPH + H+ (R05692, EC 1.1.1.271). Catalysed by GDP-L-fucose synthase: CDCO157_2617, CDCO157_2637.
* UDP-glucose <=> UDP-alpha-D-galactose (R00291, EC 5.1.3.2). Catalysed by UDP-glucose 4-epimerase: CDCO157_0767.
* D-Glucose 1-phosphate => ADP-glucose. ATP + D-Glucose 1-phosphate <=> Diphosphate + ADP-glucose (R00948, EC 2.7.7.27). Catalysed by glucose-1-phosphate adenylyltransferase: glgC (CDCO157_4016).
* alpha-D-Glucose 6-phosphate <=> D-Fructose 6-phosphate (R13199, EC 5.3.1.9). Catalysed by glucose-6-phosphate isomerase: pgi (CDCO157_4691).
* D-Fructose => D-Fructose 6-phosphate. ATP + D-Fructose <=> ADP + D-Fructose 6-phosphate (R00760, EC 2.7.1.4). Catalysed by fructokinase: CDCO157_0433, CDCO157_3006.

Modules complete in this genome
* CMP-KDO biosynthesis, ribulose-5P => CMP-KDO (M00063)
* ADP-LDmanHep biosynthesis, sedoheptulose-7P => ADP-LDmanHep (M00064)
* UDP-Glc biosynthesis, Glc => UDP-Glc (M00549)
* Und-P-alpha-L-Ara4N biosynthesis, UDP-Glc => UDP-L-Ara4FN => Und-P-alpha-L-Ara4N (M00761)
* UDP-Gal biosynthesis, Gal => UDP-Gal (M00554)
* UDP-GlcNAc biosynthesis, prokaryotes, Fru-6P => UDP-GlcNAc (M00909)
* UDP-MurNAc biosynthesis, Fru-6P => UDP-MurNAc (M00995)
* GDP-L-Fuc biosynthesis, GDP-Man => GDP-L-Fuc (M01016)
* GDP-D-Rha4N biosynthesis, Fru-6P => GDP-D-Rha4N (M01006)
* UDP-ManNAcA biosynthesis, UDP-GlcNAc => UDP-ManNAcA (M01014)
* GDP-D-Rha4NAc biosynthesis, GDP-Man => GDP-D-Rha4N => GDP-D-Rha4NAc (M01020)
* dTDP-D-Fuc4NAc biosynthesis, Glc-1P => dTDP-D-Fuc4NAc (M01025)
* GDP-Man biosynthesis, Fru-6P => GDP-Man (M01000)
